Cyanoamino acid metabolism in Vibrio ezurae
Subsystem of 252583.6 (emmamglass/ProbioticsAndWomensHealth), a genome-scale metabolic model of Vibrio ezurae. It holds 4 reactions and 3 genes.
The model file names no subsystems; reactions are grouped by the subsystem or pathway that their identifiers have in BiGG, VMH, KEGG or MetaCyc, so a group may be only a fragment of its pathway.
Gene identifiers with a prefix, such as lxy:O159_27230, appear to be sequence matches in KEGG and can belong to other species.

1. (R)-Prunasin beta-D-glucohydrolase (rxn15343_c), EC 3.2.1.118
   H2O + (R)-Prunasin ⇌ Mandelonitrile + ALPHA-D-GLUCOSE  (cytosol)
   Genes: lxy:O159_27230 or noa:BKM31_32915

2. amygdalin beta-glucosidase (rxn15387_c), EC 3.2.1.117
   (R)-Prunasin + ALPHA-D-GLUCOSE ⇌ (R)-Amygdalin + H2O  (cytosol)
   Genes: lxy:O159_27230 or noa:BKM31_32915

3. alpha-Aminopropiononitrile aminohydrolase (rxn15410_c), EC 3.5.5.1
   alpha-Aminopropiononitrile + 2 H2O + H+ ⇌ NH3 + D-Alanine  (cytosol)
   Genes: pat:Patl_0189

4. gamma-Amino-gamma-cyanobutanoate aminohydrolase (rxn15274_c), EC 3.5.5.1
   4-Amino-4-cyanobutanoic acid + 2 H2O ⇌ NH3 + D-Glutamate  (cytosol)
   Genes: pat:Patl_0189